1952006.0 (lanl/friendlyNets): Alanine, aspartate and glutamate metabolism
Organism: Lachnospiraceae bacterium UBA2886
13 reactions and 20 genes.
The model file names no subsystems; reactions are grouped by the subsystem or pathway that their identifiers have in BiGG, VMH, KEGG or MetaCyc, so a group may be only a fragment of its pathway.

1. Carbon-dioxide:ammonia ligase (ADP-forming,carbamate-phosphorylating) (rxn00113_c0), EC 6.3.4.16, 6.3.4.16-
   H2O + 2 ATP + CO2 + NH3 -> Carbamoylphosphate + 2 ADP + Phosphate + 3 H+  (cytosol)
   Genes: MCX4267354.1

2. L-aspartate:L-glutamine amido-ligase (AMP-forming) (rxn00416_c0), EC 6.3.5.4
   L-Glutamine + H2O + ATP + L-Aspartate -> L-Asparagine + PPi + AMP + L-Glutamate + 2 H+  (cytosol)
   Genes: MCX4269329.1

3. L-glutamine:D-fructose-6-phosphate isomerase (deaminating) (rxn00555_c0), EC 2.6.1.16
   L-Glutamine + D-fructose-6-phosphate <-> L-Glutamate + D-Glucosamine phosphate  (cytosol)
   Genes: MCX4269498.1

4. L-Glutamate:ammonia ligase (ADP-forming) (rxn00187_c0), EC 6.3.1.2
   ATP + NH3 + L-Glutamate -> ADP + Phosphate + L-Glutamine + H+  (cytosol)
   Genes: MCX4267506.1 or MCX4268760.1

5. L-Glutamine amidohydrolase (rxn00189_c0), EC 3.5.1.2, 3.5.1.38, 6.3.5.4
   H2O + L-Glutamine -> NH3 + L-Glutamate  (cytosol)
   Genes: MCX4267440.1 or MCX4269418.1 or MCX4269417.1 or MCX4268961.1

6. L-Glutamate:NADP+ oxidoreductase (deaminating) (rxn00184_c0), EC 1.4.1.3, 1.4.1.4
   H2O + NADP + L-Glutamate <-> NADPH + NH3 + 2-Oxoglutarate + H+  (cytosol)
   Genes: MCX4267988.1 or MCX4270257.1 or MCX4270258.1

7. L-Aspartate:2-oxoglutarate aminotransferase (rxn00260_c0), EC 2.6.1.1
   2-Oxoglutarate + L-Aspartate <-> L-Glutamate + Oxaloacetate  (cytosol)
   Genes: MCX4268098.1 or MCX4269893.1 or MCX4267928.1 or MCX4268098.1

8. L-Glutamate:NADP+ oxidoreductase (transaminating) (rxn00085_c0), EC 1.4.1.13
   NADP + 2 L-Glutamate <-> NADPH + 2-Oxoglutarate + L-Glutamine + H+  (cytosol)
   Genes: MCX4270258.1 and MCX4270257.1

9. L-Asparagine amidohydrolase (rxn00342_c0), EC 3.5.1.1, 3.5.1.38
   H2O + L-Asparagine -> NH3 + L-Aspartate  (cytosol)
   Genes: MCX4267501.1

10. L-Aspartate:ammonia ligase (AMP-forming) (rxn00340_c0), EC 6.3.1.1, 6.3.5.4
   ATP + NH3 + L-Aspartate -> PPi + AMP + 2 H+ + L-Asparagine  (cytosol)
   Genes: MCX4268908.1

11. aspartate racemase (rxn00348_c0), EC 5.1.1.13
   L-Aspartate <-> D-Aspartate  (cytosol)
   Genes: MCX4267523.1

12. L-Citrulline:L-aspartate ligase (AMP-forming) (rxn01434_c0), EC 6.3.4.5
   Citrulline + ATP + L-Aspartate -> PPi + AMP + 2 H+ + L-Argininosuccinate  (cytosol)
   Genes: MCX4269242.1

13. 2-(Nomega-L-arginino)succinate arginine-lyase (fumarate-forming) (rxn00802_c0), EC 4.3.2.1
   L-Argininosuccinate <-> L-Arginine + Fumarate  (cytosol)
   Genes: MCX4268804.1

Genes: MCX4269329.1, MCX4268804.1, MCX4268908.1, MCX4269498.1, MCX4267523.1, MCX4267506.1, MCX4268760.1, MCX4267354.1, MCX4267440.1, MCX4269418.1, MCX4269417.1, MCX4268961.1, MCX4267988.1, MCX4270257.1, MCX4270258.1, MCX4268098.1, MCX4269893.1, MCX4267928.1, MCX4269242.1, MCX4267501.1